One subsystem of Model Exported from COBRA Toolbox (emilpaulitz/PCM), a genome-scale metabolic model of an organism or community that the file does not name: 6 reactions and 6 genes.

- Adenosine 5-triphosphate + H+, proton + Sulfate + 7.90995 prot_G00834 => Diphosphate, Pyrophosphate + Adenosine 5-phosphosulfate in the chloroplast. ATP sulfurylase (EC 2.7.7.4), encoded by ATTanz_1_3G32100. Rhea 18133, 18134; KEGG R00529; MetaNetX MNXR188820.
- Adenosine 5-triphosphate + 3 H+, proton + Adenosine 5-phosphosulfate + 0.165483 prot_Q43295 => Adenosine 5-diphosphate + 3'-Phosphoadenylyl sulfate in the chloroplast. ATP:adenylylsulfate 3'-phosphotransferase (EC 2.7.1.25), encoded by At2g14750. Rhea 24152, 24153; KEGG R00509; MetaNetX MNXR190488. Imported from aragem model, gpr from Uniprot
- Adenosine 5-triphosphate + 3 H+, proton + Adenosine 5-phosphosulfate + 0.17765 prot_O49196 => Adenosine 5-diphosphate + 3'-Phosphoadenylyl sulfate in the chloroplast. ATP:adenylylsulfate 3'-phosphotransferase (EC 2.7.1.25), encoded by At4g39940. Rhea 24152, 24153; KEGG R00509; MetaNetX MNXR190488. Imported from aragem model, gpr from Uniprot
- Adenosine 5-triphosphate + 3 H+, proton + Adenosine 5-phosphosulfate + 0.18925 prot_Q84JF0 => Adenosine 5-diphosphate + 3'-Phosphoadenylyl sulfate in the chloroplast. ATP:adenylylsulfate 3'-phosphotransferase (EC 2.7.1.25), encoded by At5g67520. Rhea 24152, 24153; KEGG R00509; MetaNetX MNXR190488. Imported from aragem model, gpr from Uniprot
- Adenosine 5-triphosphate + H+, proton + Sulfate + 5.74342 prot_G01149 => Diphosphate, Pyrophosphate + Adenosine 5-phosphosulfate in the chloroplast. ATP sulfurylase (EC 2.7.7.4), encoded by ATTanz_1_4G21840. Rhea 18133, 18134; KEGG R00529; MetaNetX MNXR188820.
- Adenosine 5-triphosphate + H+, proton + Sulfate + 5.76869 prot_G01279 => Diphosphate, Pyrophosphate + Adenosine 5-phosphosulfate in the chloroplast. ATP sulfurylase (EC 2.7.7.4), encoded by ATTanz_1_5G43890. Rhea 18133, 18134; KEGG R00529; MetaNetX MNXR188820.

Subsystem: MetaCyc:sulfate activation for sulfonation